One subsystem of AGORA2 Escherichia coli KTE13, a genome-scale metabolic model of Escherichia coli KTE13, version 2.01: 5 reactions and 6 genes.

reaction | equation | compartment | EC | gene rule | PMID
6-phospho-3-hexuloisomerase | D-arabino-6-Phospho-hex-3-ulose ⇌ D-Fructose 6-phosphate | cytosol | 5.3.1.27 | WP_001149592.1 or WAY_RS05605 | -
alpha,beta-Dihydroxyethyl-TPP:formaldehyde glycolaldehydetransferase | alpha,beta-Dihydroxyethyl-ThDP + formaldehyde ⇌ glycerone + proton + Thiamine diphosphate | cytosol | - | WP_000006806.1 | -
D-Xylulose-5-phosphate:formaldehyde glycolaldehydetransferase | formaldehyde + D-xylulose 5-phosphate(2-) ⇌ glycerone + Glyceraldehyde 3-phosphate | cytosol | - | WP_000006806.1 | -
formaldehyde dehydrogenase | hydroxymethylglutathione + Nicotinamide adenine dinucleotide ⇌ S-formylglutathionate(1-) + proton + Nicotinamide adenine dinucleotide - reduced | cytosol | 1.1.1, 1.1.1.284 | WP_000842102.1 or WAY_RS21605 | -
S-(hydroxymethyl)glutathione:NADP+ oxidoreductase | S-(hydroxymethyl)glutathione(1-) + Nicotinamide adenine dinucleotide phosphate ⇌ S-formylglutathionate(1-) + proton + Nicotinamide adenine dinucleotide phosphate - reduced | cytosol | 1.1.1.284 | WP_000646150.1 or (WAY_RS21605 or WP_000842102.1) | -

Genes: WP_001149592.1, WAY_RS05605, WP_000006806.1, WP_000842102.1, WAY_RS21605, WP_000646150.1

Subsystem: Methane metabolism